Glucosinolate biosynthesis in Shuttleworthella satelles DSM 14600
Subsystem of 626523.3 (emmamglass/ProbioticsAndWomensHealth), a genome-scale metabolic model of Shuttleworthella satelles DSM 14600. It holds 6 reactions and 1 gene.
The model file names no subsystems; reactions are grouped by the subsystem or pathway that their identifiers have in BiGG, VMH, KEGG or MetaCyc, so a group may be only a fragment of its pathway.
Identifiers like ert:EUR_16540 are KEGG genes, often of other species, which seem to stand in for this genome's matching genes.

reaction | equation | compartment | EC | gene rule | PMID
rxn13975_c: 2-(2'-methylthio)ethylmalate hydroxymutase | 2-(2'-Methylthio)ethylmalate <-> 3-(2'-Methylthio)ethylmalate | cytosol | 5.4.4.- | ert:EUR_16540 | -
rxn14156_c: 2-(3'-methylthio)heptylmalate hydroxymutase | 2-(7'-Methylthio)heptylmalate <-> 3-(7'-Methylthio)heptylmalate | cytosol | 5.4.4.- | ert:EUR_16540 | -
rxn14059_c: 2-(3'-methylthio)butylmalate hydroxymutase | 2-(4'-Methylthio)butylmalate <-> 3-(4'-Methylthio)butylmalate | cytosol | 5.4.4.- | ert:EUR_16540 | -
rxn14278_c: 2-(3'-methylthio)pentylmalate hydroxymutase | 2-(5'-Methylthio)pentylmalate <-> 3-(5'-Methylthio)pentylmalate | cytosol | 5.4.4.- | ert:EUR_16540 | -
rxn13995_c: 2-(3'-methylthio)hexylmalate hydroxymutase | 2-(6'-Methylthio)hexylmalate <-> 3-(6'-Methylthio)hexylmalate | cytosol | 5.4.4.- | ert:EUR_16540 | -
rxn14248_c: 2-(3'-methylthio)propylmalate hydroxymutase | 2-(3'-Methylthio)propylmalate <-> 3-(3'-Methylthio)propylmalate | cytosol | 5.4.4.- | ert:EUR_16540 | -